Cardiolipin Biosynthesis CL(14:0/i-20:0/22:0/22:0) (SMP0204217)

Organism: Homo sapiens
Category: Metabolic

Summary:
Cardiolipin (CL) is an important component of the inner mitochondrial membrane where it constitutes about 20% of the total lipid composition. It is essential for the optimal function of numerous enzymes that are involved in mitochondrial energy metabolism (Wikipedia). Cardiolipin biosynthesis occurs mainly in the mitochondria, but there also exists an alternative synthesis route for CDP-diacylglycerol that takes place in the endoplasmic reticulum. This second route may supplement this pathway. All membrane-localized enzymes are coloured dark green in the image. First, dihydroxyacetone phosphate (or glycerone phosphate) from glycolysis is used by the cytosolic enzyme glycerol-3-phosphate dehydrogenase [NAD(+)] to synthesize sn-glycerol 3-phosphate. Second, the mitochondrial outer membrane enzyme glycerol-3-phosphate acyltransferase esterifies an acyl-group to the sn-1 position of sn-glycerol 3-phosphate to form 1-acyl-sn-glycerol 3-phosphate (lysophosphatidic acid or LPA). Third, the enzyme 1-acyl-sn-glycerol-3-phosphate acyltransferase converts LPA into phosphatidic acid (PA or 1,2-diacyl-sn-glycerol 3-phosphate) by esterifying an acyl-group to the sn-2 position of the glycerol backbone. PA is then transferred to the inner mitochondrial membrane to continue cardiolipin synthesis. Fourth, magnesium-dependent phosphatidate cytidylyltransferase catalyzes the conversion of PA into CDP-diacylglycerol. Fifth, CDP-diacylglycerol--glycerol-3-phosphate 3-phosphatidyltransferase synthesizes phosphatidylglycerophosphate (PGP). Sixth, phosphatidylglycerophosphatase and protein-tyrosine phosphatase dephosphorylates PGP to form phosphatidylglycerol (PG). Last, cardiolipin synthase catalyzes the synthesis of cardiolipin by transferring a phosphatidyl group from a second CDP-diacylglycerol to PG. It requires a divalent metal cation cofactor.

Reactions among these elements:
1. Dihydroxyacetone phosphate + NADH => Glycerol 3-phosphate + NAD; catalysed by Glycerol-3-phosphate dehydrogenase [NAD(+)], cytoplasmic (GPD1)
2. Tetradecanoyl-CoA  + Glycerol 3-phosphate => Coenzyme A + LysoPA(14:0/0:0); catalysed by Glycerol-3-phosphate acyltransferase (GPAM), glycerol-3-phosphate acyltransferase

Proteins:
Glycerol-3-phosphate dehydrogenase [NAD(+)], cytoplasmic (GPD1, P21695); 1-Acyl-sn-glycerol-3-phosphate acyltransferase epsilon (AGPAT5, Q9NUQ2); Phosphatidate cytidylyltransferase 2 (CDS2, O95674); CDP-diacylglycerol--glycerol-3-phosphate 3-phosphatidyltransferase, mitochondrial (PGS1, Q32NB8); Phosphatidylglycerophosphatase and protein-tyrosine phosphatase 1 (PTPMT1, Q8WUK0); Cardiolipin synthase (CRLS1, Q9UJA2); Glycerol-3-phosphate acyltransferase

Genes in the diagram:
GPAM

Metabolites:
CDP-DG(22:0/22:0); Coenzyme A; Cytidine monophosphate; Cytidine triphosphate; Dihydroxyacetone phosphate; Glycerol 3-phosphate; Hydrogen Ion; Isoeicosanoyl-CoA; LysoPA(14:0/0:0); NAD; NADH; PG(16:0/16:0); Phosphate; Pyrophosphate; Tetradecanoyl-CoA ; Water

References:
PMID 16678169, PMID 21173190, PMID 22409430, PMID 16460752, PMID 24549054, PMID 7772607, PMID 14702039, PMID 17974005